# Sulfur cycle - Adhaeretor mobilis
KEGG pathway amob01320
Organism: Adhaeretor mobilis (Prokaryotes > Bacteria > Planctomycetota > Adhaeretor)
Projected from a reference pathway through KEGG orthologs, so not all of it need apply to this organism.
Class: Pathway map

Assimilatory sulfate reduction, sulfate => H2S (module M00176, complete in this genome)
(1) Sulfate => Adenylyl sulfate. ATP + Sulfate <=> Diphosphate + Adenylyl sulfate (R00529, EC 2.7.7.4). Catalysed by bifunctional enzyme CysN/CysC: cysNC (HG15A2_05310); sulfate adenylyltransferase subunit 2: cysD (HG15A2_05300).
(2) Adenylyl sulfate => 3'-Phosphoadenylyl sulfate. ATP + Adenylyl sulfate <=> ADP + 3'-Phosphoadenylyl sulfate (R00509, EC 2.7.1.25). Catalysed by adenylylsulfate kinase: cysC (HG15A2_41070); bifunctional enzyme CysN/CysC: cysNC.
(3) 3'-Phosphoadenylyl sulfate => Sulfite. Thioredoxin + 3'-Phosphoadenylyl sulfate <=> Thioredoxin disulfide + Sulfite + Adenosine 3',5'-bisphosphate (R02021, EC 1.8.4.8). Catalysed by phosphoadenosine phosphosulfate reductase: cysH (HG15A2_05360).
(4) Sulfite => Hydrogen sulfide. Hydrogen sulfide + 6 Oxidized ferredoxin + 3 H2O <=> Sulfite + 6 Reduced ferredoxin + 6 H+ (R00859, EC 1.8.7.1). Catalysed by sulfite reductase (ferredoxin): sir (HG15A2_06050).

Further reactions
- Thiosulfate => Tetrathionate. 2 Thiosulfate + 2 Ferricytochrome c <=> Tetrathionate + 2 Ferrocytochrome c (R00029, EC 1.8.2.2). Catalysed by thiosulfate dehydrogenase: HG15A2_46560.
- Hydrogen sulfide => L-Cysteine. O-Acetyl-L-serine + Hydrogen sulfide <=> L-Cysteine + Acetate (R00897, EC 2.5.1.47). Catalysed by cysteine synthase: cysK1 (HG15A2_26960).

Modules complete in this genome
- Cysteine biosynthesis, serine => cysteine (M00021)
- Assimilatory sulfate reduction, sulfate => H2S (M00176)
